Cardiolipin Biosynthesis CL(a-15:0/i-15:0/19:0/i-20:0) (SMP0400377)

Organism: Homo sapiens
Category: Metabolite Pathway / Metabolic

Summary
Cardiolipin (CL) is an important component of the inner mitochondrial membrane where it constitutes about 20% of the total lipid composition. It is essential for the optimal function of numerous enzymes that are involved in mitochondrial energy metabolism (Wikipedia). Cardiolipin biosynthesis occurs mainly in the mitochondria, but there also exists an alternative synthesis route for CDP-diacylglycerol that takes place in the endoplasmic reticulum. This second route may supplement this pathway. All membrane-localized enzymes are coloured dark green in the image. First, dihydroxyacetone phosphate (or glycerone phosphate) from glycolysis is used by the cytosolic enzyme glycerol-3-phosphate dehydrogenase [NAD(+)] to synthesize sn-glycerol 3-phosphate. Second, the mitochondrial outer membrane enzyme glycerol-3-phosphate acyltransferase esterifies an acyl-group to the sn-1 position of sn-glycerol 3-phosphate to form 1-acyl-sn-glycerol 3-phosphate (lysophosphatidic acid or LPA). Third, the enzyme 1-acyl-sn-glycerol-3-phosphate acyltransferase converts LPA into phosphatidic acid (PA or 1,2-diacyl-sn-glycerol 3-phosphate) by esterifying an acyl-group to the sn-2 position of the glycerol backbone. PA is then transferred to the inner mitochondrial membrane to continue cardiolipin synthesis. Fourth, magnesium-dependent phosphatidate cytidylyltransferase catalyzes the conversion of PA into CDP-diacylglycerol. Fifth, CDP-diacylglycerol--glycerol-3-phosphate 3-phosphatidyltransferase synthesizes phosphatidylglycerophosphate (PGP). Sixth, phosphatidylglycerophosphatase and protein-tyrosine phosphatase dephosphorylates PGP to form phosphatidylglycerol (PG). Last, cardiolipin synthase catalyzes the synthesis of cardiolipin by transferring a phosphatidyl group from a second CDP-diacylglycerol to PG. It requires a divalent metal cation cofactor.

Proteins
Glycerol-3-phosphate dehydrogenase [NAD(+)], cytoplasmic (GPD1, P21695); 1-Acyl-sn-glycerol-3-phosphate acyltransferase epsilon (AGPAT5, Q9NUQ2); Phosphatidate cytidylyltransferase 2 (CDS2, O95674); CDP-diacylglycerol--glycerol-3-phosphate 3-phosphatidyltransferase, mitochondrial (PGS1, Q32NB8); Phosphatidylglycerophosphatase and protein-tyrosine phosphatase 1 (PTPMT1, Q8WUK0); Cardiolipin synthase (CRLS1, Q9UJA2); Glycerol-3-phosphate acyltransferase

Genes in the diagram
GPAM

Metabolites
Anteisopentadecanoyl-CoA; CDP-DG(a-15:0/i-15:0); Coenzyme A; Cytidine monophosphate; Cytidine triphosphate; Dihydroxyacetone phosphate; Glycerol 3-phosphate; Hydrogen Ion; Isopentadecanoyl-CoA; NAD; NADH; PG(16:0/16:0); Phosphate; Pyrophosphate; Water

Reactions among these elements
1. Dihydroxyacetone phosphate + NADH => Glycerol 3-phosphate + NAD; catalyst: Glycerol-3-phosphate dehydrogenase [NAD(+)], cytoplasmic (GPD1)

References
PMID 16678169, PMID 21173190, PMID 22409430, PMID 16460752, PMID 24549054, PMID 7772607, PMID 14702039, PMID 17974005